Purine catabolism in Clostridium hathewayi DSM 13479
Subsystem of AGORA 1.03 Clostridium hathewayi DSM 13479, a genome-scale metabolic model of Clostridium hathewayi DSM 13479. It holds 12 reactions and 23 genes.

- 5-amino-1-(5-phospho-D-ribosyl)imidazole-4-carboxylate + proton => 5-amino-1-(5-phospho-D-ribosyl)imidazole + carbon dioxide in the cytosol. 5aizc decarboxylase, encoded by (g.26553.CDS.6154 and unknown gene) or g.26553.CDS.6154.
- Adenosine + Water + proton => Inosine + Ammonium in the cytosol. Adenosine Deaminase (EC 3.5.4.4), encoded by g.26553.CDS.2856 or g.26553.CDS.2170.
- Inosine + hydrogenphosphate <=> Hypoxanthine + alpha-D-Ribose 1-phosphate in the cytosol. Purine-Nucleoside Phosphorylase (Inosine) (EC 2.4.2.1, 2.4.2.15), encoded by g.26553.CDS.212 or g.26553.CDS.403.
- Deoxyinosine + hydrogenphosphate <=> 2-Deoxy-D-ribose 1-phosphate + Hypoxanthine in the cytosol. Purine-Nucleoside Phosphorylase (Deoxyinosine) (EC 2.4.2.1, 2.4.2.4), encoded by g.26553.CDS.403 or g.26553.CDS.212.
- 2-deoxyadenosine + hydrogenphosphate <=> 2-Deoxy-D-ribose 1-phosphate + Adenine in the cytosol. Purine-Nucleoside Phosphorylase (Deoxyadenosine) (EC 2.4.2.1), encoded by g.26553.CDS.403 or g.26553.CDS.212.
- Deoxyguanosine + hydrogenphosphate <=> 2-Deoxy-D-ribose 1-phosphate + Guanine in the cytosol. Purine-Nucleoside Phosphorylase (Deoxyguanosine) (EC 2.4.2.1, 2.4.2.4), encoded by g.26553.CDS.212 or g.26553.CDS.403.
- Guanine + Water + proton => Ammonium + Xanthine in the cytosol. Guanine Deaminase (EC 3.5.4.3), encoded by (g.26553.CDS.1785 or g.26553.CDS.1437) or (g.26553.CDS.2170 or g.26553.CDS.2856).
- 5-Phospho-alpha-D-ribose 1-diphosphate + Xanthine => Diphosphate + Xanthosine 5-phosphate in the cytosol. xanthine phosphoribosyltransferase (EC 2.4.2.22, 2.4.2.8), encoded by g.26553.CDS.417 or g.26553.CDS.906.
- Water + Nicotinamide adenine dinucleotide + Xanthine => proton + Nicotinamide adenine dinucleotide - reduced + Urate in the cytosol. Xanthine:NAD+ Oxidoreductase, encoded by g.26553.CDS.8 or ((g.26553.CDS.569 or g.26553.CDS.1539 or g.26553.CDS.2778) and (g.26553.CDS.1904 or g.26553.CDS.724) and g.26553.CDS.1055).
- Guanosine + hydrogenphosphate <=> Guanine + alpha-D-Ribose 1-phosphate in the cytosol. Purine-Nucleoside Phosphorylase (Guanosine) (EC 2.4.2.1, 2.4.2.15), encoded by g.26553.CDS.403 or g.26553.CDS.212.
- Adenosine + Water => Adenine + D-ribose in the cytosol. adenosine hydrolase (EC 3.2.2.1, 3.2.2.7, 3.2.2.8), encoded by (g.26553.CDS.3580 or g.26553.CDS.3078 or g.26553.CDS.1432 or g.26553.CDS.1190 or g.26553.CDS.3654) or g.26553.CDS.2683.
- Water + IMP => Inosine + hydrogenphosphate in the cytosol. 5-Nucleotidase (IMP) (EC 3.1.3.5, 3.1.3.99), encoded by g.26553.CDS.4608.